One subsystem of lane122s000604_bin.1.o (franciscozorrilla/soil_auxo), a genome-scale metabolic model of an organism or community that the file does not name: 3 reactions and 2 genes.
The model file names no subsystems; reactions are grouped by the subsystem or pathway that their identifiers have in BiGG, VMH, KEGG or MetaCyc, so a group may be only a fragment of its pathway.

1. Aldose 1-epimerase (galactose), EC 5.1.3.3
   Beta D-Galactose -> D-Galactose  (cytosol)
   Genes: k141_332022_flag_1_multi_1_0000_len_2045_1

2. Galactose 1 phosphate uridylyltransferase, EC 2.7.7.10, 2.7.7.64
   Alpha-D-Galactose 1-phosphate + H+ + UTP <-> Diphosphate + UDPgalactose  (cytosol)
   Genes: k141_390628_flag_1_multi_3_0000_len_3146_5

3. UT6PT
   D-Tagatose 6-phosphate + UTP -> H+ + D-Tagatose 1,6-biphosphate + UDP  (cytosol)

Genes: k141_332022_flag_1_multi_1_0000_len_2045_1, k141_390628_flag_1_multi_3_0000_len_3146_5

Subsystem: Galactose metabolism